One subsystem of SRR9274971.asm1 (Gibbons-Lab/2021_microbiome_course_data), a genome-scale metabolic model of an organism or community that the file does not name: 3 reactions and 5 genes.
The model file names no subsystems; reactions are grouped by the subsystem or pathway that their identifiers have in BiGG, VMH, KEGG or MetaCyc, so a group may be only a fragment of its pathway.

reaction | equation | compartment | EC | gene rule | PMID
Myo Inositol 1 phosphate synthase | D-Glucose 6-phosphate -> 1D-myo-Inositol 1-phosphate | cytosol | 5.5.1.4 | k141_1083_1 or k141_304_179 or k141_304_443 | -
1D-myo-inositol-3-phosphate lyase (isomerizing) | D-Glucose 6-phosphate <-> 1D-myo-Inositol 3-phosphate | cytosol | 5.5.1.4 | k141_304_443 | -
1D-myo-Inositol 3-phosphate phosphohydrolase | H2O + 1D-myo-Inositol 3-phosphate -> Myo-Inositol + Phosphate | cytosol | 3.1.3.25 | k141_551_4 or k141_830_19 | -

Genes: k141_1083_1, k141_304_179, k141_304_443, k141_551_4, k141_830_19

Subsystem: Inositol phosphate metabolism